Biosynthesis of cofactors - Lathyrus oleraceus (garden pea) (part 1 of 2)
KEGG pathway psat01240
Organism: Lathyrus oleraceus (garden pea) (Eukaryotes > Plants > Eudicots > Pea family)
Genes are placed on KEGG's reference pathway by orthology. The organism may not use every step.
Class: Pathway map

## Heme biosynthesis, plants and bacteria, glutamate => heme (module M00121, complete in this genome)
Step 1: L-Glutamate => L-Glutamyl-tRNA(Glu). tRNA(Glu) + L-Glutamate + ATP <=> L-Glutamyl-tRNA(Glu) + Diphosphate + AMP (R05578, EC 6.1.1.17). Catalysed by glutamyl-tRNA synthetase: 127076626, 127097734, 127098020.
Step 2: L-Glutamyl-tRNA(Glu) => (S)-4-Amino-5-oxopentanoate. L-Glutamyl-tRNA(Glu) + NADPH + H+ <=> (S)-4-Amino-5-oxopentanoate + tRNA(Glu) + NADP+ (R04109, EC 1.2.1.70). Catalysed by glutamyl-tRNA reductase: 127083413, 127100613, 127118637.
Step 3: (S)-4-Amino-5-oxopentanoate => 5-Aminolevulinate. 5-Aminolevulinate <=> (S)-4-Amino-5-oxopentanoate (R02272, EC 5.4.3.8). Catalysed by glutamate-1-semialdehyde 2,1-aminomutase: 127086454.
Step 4: 5-Aminolevulinate => Porphobilinogen. 2 5-Aminolevulinate <=> Porphobilinogen + 2 H2O (R00036, EC 4.2.1.24). Catalysed by porphobilinogen synthase: 127082811, 127108443.
Step 5: Porphobilinogen => Hydroxymethylbilane. 4 Porphobilinogen + H2O <=> Hydroxymethylbilane + 4 Ammonia (R00084, EC 2.5.1.61). Catalysed by hydroxymethylbilane synthase: 127100958.
Step 6: Hydroxymethylbilane => Uroporphyrinogen III. Hydroxymethylbilane <=> Uroporphyrinogen III + H2O (R03165, EC 4.2.1.75). Catalysed by uroporphyrinogen-III synthase: 127088173.
Step 7: Uroporphyrinogen III => Coproporphyrinogen III. Uroporphyrinogen III <=> Coproporphyrinogen III + 4 CO2 (R03197, EC 4.1.1.37). Catalysed by uroporphyrinogen decarboxylase: 127084072, 127086208.
Step 8: Coproporphyrinogen III => Protoporphyrinogen IX. Coproporphyrinogen III + Oxygen <=> Protoporphyrinogen IX + 2 CO2 + 2 H2O (R03220, EC 1.3.3.3). Catalysed by coproporphyrinogen III oxidase: 127117463.
Step 9: Protoporphyrinogen IX => Protoporphyrin. Protoporphyrinogen IX + 3 Oxygen <=> Protoporphyrin + 3 Hydrogen peroxide (R03222, EC 1.3.3.4). Catalysed by protoporphyrinogen/coproporphyrinogen III oxidase: 127091706, 127128129.
Step 10: Protoporphyrin => Heme. Protoporphyrin + Fe2+ <=> Heme + 2 H+ (R00310, EC 4.98.1.1). Catalysed by protoporphyrin/coproporphyrin ferrochelatase: 127078922, 127087944, 127101480.

## Phylloquinone biosynthesis, chorismate (+ phytyl-PP) => phylloquinol (module M00932, complete in this genome)
Step 1: Chorismate <=> Isochorismate (R01717, EC 5.4.4.2). Catalysed by menaquinone-specific isochorismate synthase: 127108477; isochorismate synthase / 2-succinyl-5-enolpyruvyl-6-hydroxy-3-cyclohexene-1-carboxylate synthase / 2-succinyl-6-hydroxy-2,4-cyclohexadiene-1-carboxylate synthase / o-succinylbenzoate synthase: 127074909.
Step 2: Isochorismate => 2-Succinyl-5-enolpyruvyl-6-hydroxy-3-cyclohexene-1-carboxylate. Isochorismate + 2-Oxoglutarate <=> 2-Succinyl-5-enolpyruvyl-6-hydroxy-3-cyclohexene-1-carboxylate + CO2 (R08165, EC 2.2.1.9). Catalysed by isochorismate synthase / 2-succinyl-5-enolpyruvyl-6-hydroxy-3-cyclohexene-1-carboxylate synthase / 2-succinyl-6-hydroxy-2,4-cyclohexadiene-1-carboxylate synthase / o-succinylbenzoate synthase: 127074909.
Step 3: 2-Succinyl-5-enolpyruvyl-6-hydroxy-3-cyclohexene-1-carboxylate => (1R,6R)-6-Hydroxy-2-succinylcyclohexa-2,4-diene-1-carboxylate. 2-Succinyl-5-enolpyruvyl-6-hydroxy-3-cyclohexene-1-carboxylate <=> (1R,6R)-6-Hydroxy-2-succinylcyclohexa-2,4-diene-1-carboxylate + Pyruvate (R08166, EC 4.2.99.20). Catalysed by isochorismate synthase / 2-succinyl-5-enolpyruvyl-6-hydroxy-3-cyclohexene-1-carboxylate synthase / 2-succinyl-6-hydroxy-2,4-cyclohexadiene-1-carboxylate synthase / o-succinylbenzoate synthase: 127074909.
Step 4: (1R,6R)-6-Hydroxy-2-succinylcyclohexa-2,4-diene-1-carboxylate => 2-Succinylbenzoate. 2-Succinylbenzoate + H2O <=> (1R,6R)-6-Hydroxy-2-succinylcyclohexa-2,4-diene-1-carboxylate (R04031, EC 4.2.1.113). Catalysed by isochorismate synthase / 2-succinyl-5-enolpyruvyl-6-hydroxy-3-cyclohexene-1-carboxylate synthase / 2-succinyl-6-hydroxy-2,4-cyclohexadiene-1-carboxylate synthase / o-succinylbenzoate synthase: 127074909.
Step 5: 2-Succinylbenzoate => 2-Succinylbenzoyl-CoA. ATP + 2-Succinylbenzoate + CoA <=> AMP + Diphosphate + 2-Succinylbenzoyl-CoA (R04030, EC 6.2.1.26). Catalysed by o-succinylbenzoate---CoA ligase: 127075372.
Step 6: 2-Succinylbenzoyl-CoA => 1,4-Dihydroxy-2-naphthoyl-CoA. 2-Succinylbenzoyl-CoA <=> 1,4-Dihydroxy-2-naphthoyl-CoA + H2O (R07263, EC 4.1.3.36). Catalysed by naphthoate synthase: 127075075.
Step 7: 1,4-Dihydroxy-2-naphthoyl-CoA => 1,4-Dihydroxy-2-naphthoate. 1,4-Dihydroxy-2-naphthoyl-CoA + H2O <=> 1,4-Dihydroxy-2-naphthoate + CoA (R07262, EC 3.1.2.28). Catalysed by 1,4-dihydroxy-2-naphthoyl-CoA hydrolase: 127115372, 127138518.
Step 8: 1,4-Dihydroxy-2-naphthoate => 2-Carboxy-1,4-naphthoquinone. Reaction R12254. No gene is listed for this step.
Step 9: 2-Carboxy-1,4-naphthoquinone + Phytyl diphosphate => 2-Phytyl-1,4-naphthoquinone. Phytyl diphosphate + 2-Carboxy-1,4-naphthoquinone <=> 2-Phytyl-1,4-naphthoquinone + Diphosphate + CO2 (R12255, EC 2.5.1.130). Catalysed by 2-carboxy-1,4-naphthoquinone phytyltransferase: 127101391.
Step 10: 2-Phytyl-1,4-naphthoquinone => Demethylphylloquinol. 2-Phytyl-1,4-naphthoquinone + NADPH + H+ <=> Demethylphylloquinol + NADP+ (R11061, EC 1.6.5.12). Catalysed by demethylphylloquinone reductase: 127104529.
Step 11: Demethylphylloquinol => Phylloquinol. Demethylphylloquinol + S-Adenosyl-L-methionine <=> Phylloquinol + S-Adenosyl-L-homocysteine (R04994, EC 2.1.1.329). Catalysed by demethylphylloquinol methyltransferase: 127119279.

## Riboflavin biosynthesis, plants and bacteria, GTP => riboflavin/FMN/FAD (module M00125, complete in this genome)
Step 1: GTP => 2,5-Diamino-6-(5-phospho-D-ribosylamino)pyrimidin-4(3H)-one. GTP + 4 H2O <=> Formate + 2,5-Diamino-6-(5-phospho-D-ribosylamino)pyrimidin-4(3H)-one + 2 Orthophosphate (R00425, EC 3.5.4.25). Catalysed by 3,4-dihydroxy 2-butanone 4-phosphate synthase / GTP cyclohydrolase II: 127084425, 127087129, 127100957.
Step 2: 2,5-Diamino-6-(5-phospho-D-ribosylamino)pyrimidin-4(3H)-one => 5-Amino-6-(5'-phosphoribosylamino)uracil. 2,5-Diamino-6-(5-phospho-D-ribosylamino)pyrimidin-4(3H)-one + H2O <=> 5-Amino-6-(5'-phosphoribosylamino)uracil + Ammonia (R03459, EC 3.5.4.26). Catalysed by diaminohydroxyphosphoribosylaminopyrimidine deaminase / 5-amino-6-(5-phosphoribosylamino)uracil reductase: 127073335, 127126970.
Step 3: 5-Amino-6-(5'-phosphoribosylamino)uracil => 5-Amino-6-(5'-phospho-D-ribitylamino)uracil. 5-Amino-6-(5'-phospho-D-ribitylamino)uracil + NADP+ <=> 5-Amino-6-(5'-phosphoribosylamino)uracil + NADPH + H+ (R03458, EC 1.1.1.193). Catalysed by diaminohydroxyphosphoribosylaminopyrimidine deaminase / 5-amino-6-(5-phosphoribosylamino)uracil reductase: 127073335, 127126970.
Step 4: 5-Amino-6-(5'-phospho-D-ribitylamino)uracil => 5-Amino-6-(1-D-ribitylamino)uracil. 5-Amino-6-(5'-phospho-D-ribitylamino)uracil + H2O <=> 5-Amino-6-(1-D-ribitylamino)uracil + Orthophosphate (R07280, EC 3.1.3.104). Catalysed by FMN hydrolase / 5-amino-6-(5-phospho-D-ribitylamino)uracil phosphatase: 127126995; 5-amino-6-(5-phospho-D-ribitylamino)uracil phosphatase: 127105572.
Step 5: New starting compound: D-Ribulose 5-phosphate => L-3,4-Dihydroxybutan-2-one 4-phosphate. D-Ribulose 5-phosphate <=> L-3,4-Dihydroxybutan-2-one 4-phosphate + Formate (R07281, EC 4.1.99.12). Catalysed by 3,4-dihydroxy 2-butanone 4-phosphate synthase / GTP cyclohydrolase II: 127084425, 127087129, 127100957.
Step 6: 5-Amino-6-(1-D-ribitylamino)uracil + L-3,4-Dihydroxybutan-2-one 4-phosphate => 6,7-Dimethyl-8-(D-ribityl)lumazine. 5-Amino-6-(1-D-ribitylamino)uracil + L-3,4-Dihydroxybutan-2-one 4-phosphate <=> 6,7-Dimethyl-8-(D-ribityl)lumazine + 2 H2O + Orthophosphate (R04457, EC 2.5.1.78). Catalysed by 6,7-dimethyl-8-ribityllumazine synthase: 127079085, 127107905.
Step 7: 6,7-Dimethyl-8-(D-ribityl)lumazine => Riboflavin. 2 6,7-Dimethyl-8-(D-ribityl)lumazine <=> Riboflavin + 5-Amino-6-(1-D-ribitylamino)uracil (R00066, EC 2.5.1.9). Catalysed by riboflavin synthase: 127079840, 127083147, 127096318, 127138260.
Step 8: Riboflavin => FMN. ATP + Riboflavin <=> ADP + FMN (R00549, EC 2.7.1.26). Catalysed by riboflavin kinase / FMN hydrolase: 127086978, 127087292, 127100502.
Step 9: FMN => FAD. ATP + FMN <=> Diphosphate + FAD (R00161, EC 2.7.7.2). Catalysed by FAD synthetase: 127091363.

## Ascorbate biosynthesis, plants, fructose-6P => ascorbate (module M00114, complete in this genome)
Step 1: D-Fructose 6-phosphate => D-Mannose 6-phosphate. D-Mannose 6-phosphate <=> D-Fructose 6-phosphate (R00772, EC 5.3.1.8). Catalysed by mannose-6-phosphate isomerase: 127128726.
Step 2: D-Mannose 6-phosphate <=> D-Mannose 1-phosphate (R01818, EC 5.4.2.8). Catalysed by phosphomannomutase: 127127122.
Step 3: D-Mannose 1-phosphate => GDP-mannose. GTP + D-Mannose 1-phosphate <=> Diphosphate + GDP-mannose (R00885, EC 2.7.7.13). Catalysed by mannose-1-phosphate guanylyltransferase: 127083579, 127083870, 127118264, 127122864.
Step 4: GDP-mannose <=> GDP-L-galactose (R00889, EC 5.1.3.18). Catalysed by GDP-D-mannose 3', 5'-epimerase: 127091812, 127132236.
Step 5: GDP-L-galactose => beta-L-Galactose 1-phosphate. GDP-L-galactose + D-Mannose 1-phosphate <=> beta-L-Galactose 1-phosphate + GDP-mannose (R07678, EC 2.7.7.69). Catalysed by GDP-L-galactose phosphorylase: 127084878, 127117675.
Step 6: beta-L-Galactose 1-phosphate => L-Galactose. beta-L-Galactose 1-phosphate + H2O <=> L-Galactose + Orthophosphate (R07674, EC 3.1.3.93). Catalysed by inositol-phosphate phosphatase / L-galactose 1-phosphate phosphatase: 127076822.
Step 7: L-Galactose => L-Galactono-1,4-lactone. L-Galactose + NAD+ <=> L-Galactono-1,4-lactone + NADH + H+ (R07675, EC 1.1.1.316). Catalysed by L-galactose dehydrogenase: 127108282.
Step 8: L-Galactono-1,4-lactone => Ascorbate. L-Galactono-1,4-lactone + 2 Ferricytochrome c <=> Ascorbate + 2 Ferrocytochrome c + 2 H+ (R00640, EC 1.3.2.3). Catalysed by L-galactono-1,4-lactone dehydrogenase: 127098460.

## Tetrahydrofolate biosynthesis, GTP => THF (module M00126, complete in this genome)
Step 1: GTP => Formamidopyrimidine nucleoside triphosphate. GTP + H2O <=> Formamidopyrimidine nucleoside triphosphate (R00428, EC 3.5.4.16). Catalysed by GTP cyclohydrolase IA: 127076535, 127127796, 127135677.
Step 2: Formamidopyrimidine nucleoside triphosphate => 2,5-Diaminopyrimidine nucleoside triphosphate. Formamidopyrimidine nucleoside triphosphate + H2O <=> 2,5-Diaminopyrimidine nucleoside triphosphate + Formate (R05046, EC 3.5.4.16). Catalysed by GTP cyclohydrolase IA: 127076535, 127127796, 127135677.
Step 3: 2,5-Diaminopyrimidine nucleoside triphosphate <=> 2,5-Diamino-6-(5'-triphosphoryl-3',4'-trihydroxy-2'-oxopentyl)-amino-4-oxopyrimidine (R05048, EC 3.5.4.16). Catalysed by GTP cyclohydrolase IA: 127076535, 127127796, 127135677.
Step 4: 2,5-Diamino-6-(5'-triphosphoryl-3',4'-trihydroxy-2'-oxopentyl)-amino-4-oxopyrimidine => 7,8-Dihydroneopterin 3'-triphosphate. 7,8-Dihydroneopterin 3'-triphosphate + H2O <=> 2,5-Diamino-6-(5'-triphosphoryl-3',4'-trihydroxy-2'-oxopentyl)-amino-4-oxopyrimidine (R04639, EC 3.5.4.16). Catalysed by GTP cyclohydrolase IA: 127076535, 127127796, 127135677.
Step 5: 7,8-Dihydroneopterin 3'-triphosphate => Dihydroneopterin phosphate. Reaction R04638. No gene is listed for this step.
Step 6: Dihydroneopterin phosphate => 7,8-Dihydroneopterin. Reaction R04621. No gene is listed for this step.
Alternative to steps 5-6: 7,8-Dihydroneopterin 3'-triphosphate => 7,8-Dihydroneopterin. 7,8-Dihydroneopterin 3'-triphosphate + 3 H2O <=> 7,8-Dihydroneopterin + 3 Orthophosphate (R04620, EC 3.1.3.1). Catalysed by alkaline phosphatase D: 127117996.
Step 7: 7,8-Dihydroneopterin => 6-(Hydroxymethyl)-7,8-dihydropterin. 7,8-Dihydroneopterin <=> Glycolaldehyde + 6-(Hydroxymethyl)-7,8-dihydropterin (R03504, EC 4.1.2.25). Catalysed by 7,8-dihydroneopterin aldolase/epimerase/oxygenase: 127084958, 127125516.
Step 8: 6-(Hydroxymethyl)-7,8-dihydropterin => 6-Hydroxymethyl-7,8-dihydropterin diphosphate. ATP + 6-(Hydroxymethyl)-7,8-dihydropterin <=> AMP + 6-Hydroxymethyl-7,8-dihydropterin diphosphate (R03503, EC 2.7.6.3). Catalysed by 2-amino-4-hydroxy-6-hydroxymethyldihydropteridine diphosphokinase / dihydropteroate synthase: 127119690.
Step 9: From the product of step 7: 6-(Hydroxymethyl)-7,8-dihydropterin => Dihydropteroate. 6-(Hydroxymethyl)-7,8-dihydropterin + 4-Aminobenzoate <=> Dihydropteroate + H2O (R03066, EC 2.5.1.15). Catalysed by 2-amino-4-hydroxy-6-hydroxymethyldihydropteridine diphosphokinase / dihydropteroate synthase: 127119690.
Step 10: From the product of step 8: 6-Hydroxymethyl-7,8-dihydropterin diphosphate => Dihydropteroate. 6-Hydroxymethyl-7,8-dihydropterin diphosphate + 4-Aminobenzoate <=> Diphosphate + Dihydropteroate (R03067, EC 2.5.1.15). Catalysed by 2-amino-4-hydroxy-6-hydroxymethyldihydropteridine diphosphokinase / dihydropteroate synthase: 127119690.
Step 11: Dihydropteroate => Dihydrofolate. ATP + Dihydropteroate + L-Glutamate <=> ADP + Orthophosphate + Dihydrofolate (R02237, EC 6.3.2.12, 6.3.2.17). Catalysed by folylpolyglutamate synthase: 127083874, 127092948, 127118238; dihydrofolate synthase: 127098634.
Step 12: Dihydrofolate <=> Tetrahydrofolate. Tetrahydrofolate + NAD+ <=> Dihydrofolate + NADH + H+ (R00936, EC 1.5.1.3). Catalysed by dihydrofolate reductase / thymidylate synthase: 127083824, 127106027. Alternatively: Tetrahydrofolate + NADP+ <=> Dihydrofolate + NADPH + H+ (R00939, EC 1.5.1.3). Catalysed by dihydrofolate reductase / thymidylate synthase: 127083824, 127106027.

## Tocopherol/tocotorienol biosynthesis, homogentisate + phytyl/geranylgeranyl-PP => tocopherol/tocotorienol (module M00112, complete in this genome)
Step 1: Phytyl diphosphate + Homogentisate => 2-Methyl-6-phytylquinol. Phytyl diphosphate + Homogentisate <=> 2-Methyl-6-phytylquinol + Diphosphate + CO2 (R07500, EC 2.5.1.115). Catalysed by homogentisate phytyltransferase / homogentisate geranylgeranyltransferase: 127135037.
Step 2: 2-Methyl-6-phytylquinol => 2,3-Dimethyl-5-phytylquinol. 2-Methyl-6-phytylquinol + S-Adenosyl-L-methionine <=> 2,3-Dimethyl-5-phytylquinol + S-Adenosyl-L-homocysteine (R07501, EC 2.1.1.295). Catalysed by MPBQ/MSBQ methyltransferase: 127091659, 127095675.
Step 3: 2,3-Dimethyl-5-phytylquinol <=> gamma-Tocopherol (R07502, EC 5.5.1.24). Catalysed by tocopherol cyclase: 127084642.
Step 4: gamma-Tocopherol => alpha-Tocopherol. S-Adenosyl-L-methionine + gamma-Tocopherol <=> S-Adenosyl-L-homocysteine + alpha-Tocopherol (R07236, EC 2.1.1.95). Catalysed by tocopherol O-methyltransferase: 127091611.
Step 5: From the product of step 1: 2-Methyl-6-phytylquinol <=> delta-Tocopherol (R07503, EC 5.5.1.24). Catalysed by tocopherol cyclase: 127084642.
Step 6: delta-Tocopherol => beta-Tocopherol. delta-Tocopherol + S-Adenosyl-L-methionine <=> beta-Tocopherol + S-Adenosyl-L-homocysteine (R07504, EC 2.1.1.95). Catalysed by tocopherol O-methyltransferase: 127091611.
Step 7: From the substrate of step 1: Geranylgeranyl diphosphate + Homogentisate => 6-Geranylgeranyl-2-methylbenzene-1,4-diol. Geranylgeranyl diphosphate + Homogentisate <=> Diphosphate + 6-Geranylgeranyl-2-methylbenzene-1,4-diol + CO2 (R10708, EC 2.5.1.116). Catalysed by homogentisate phytyltransferase / homogentisate geranylgeranyltransferase: 127135037.
Step 8: 6-Geranylgeranyl-2-methylbenzene-1,4-diol => 6-Geranylgeranyl-2,3-dimethylbenzene-1,4-diol. S-Adenosyl-L-methionine + 6-Geranylgeranyl-2-methylbenzene-1,4-diol <=> S-Adenosyl-L-homocysteine + 6-Geranylgeranyl-2,3-dimethylbenzene-1,4-diol (R10710, EC 2.1.1.295). Catalysed by MPBQ/MSBQ methyltransferase: 127091659, 127095675.
Step 9: 6-Geranylgeranyl-2,3-dimethylbenzene-1,4-diol => gamma-Tocotrienol. gamma-Tocotrienol <=> 6-Geranylgeranyl-2,3-dimethylbenzene-1,4-diol (R10624, EC 5.5.1.24). Catalysed by tocopherol cyclase: 127084642.
Step 10: gamma-Tocotrienol => alpha-Tocotrienol. S-Adenosyl-L-methionine + gamma-Tocotrienol <=> S-Adenosyl-L-homocysteine + alpha-Tocotrienol (R10491, EC 2.1.1.95). Catalysed by tocopherol O-methyltransferase: 127091611.
Step 11: From the product of step 7: 6-Geranylgeranyl-2-methylbenzene-1,4-diol => delta-Tocotrienol. delta-Tocotrienol <=> 6-Geranylgeranyl-2-methylbenzene-1,4-diol (R10623, EC 5.5.1.24). Catalysed by tocopherol cyclase: 127084642.
Step 12: delta-Tocotrienol => beta-Tocotrienol. S-Adenosyl-L-methionine + delta-Tocotrienol <=> S-Adenosyl-L-homocysteine + beta-Tocotrienol (R10492, EC 2.1.1.95). Catalysed by tocopherol O-methyltransferase: 127091611.

## Thiamine biosynthesis, plants, AIR (+ NAD+) => TMP/thiamine/TPP (module M00897, complete in this genome)
Step 1: Glycine + NAD+ => ADP-5-ethyl-4-methylthiazole-2-carboxylate. NAD+ + Glycine + [Protein]-L-cysteine <=> ADP-5-ethyl-4-methylthiazole-2-carboxylate + Nicotinamide + [Protein]-dehydroalanine + 3 H2O (R10685, EC 2.4.2.60). Catalysed by cysteine-dependent adenosine diphosphate thiazole synthase: 127097128.
Step 2: ADP-5-ethyl-4-methylthiazole-2-carboxylate => 2-(2-Carboxy-4-methylthiazol-5-yl)ethyl phosphate. Reaction R10711. No gene is listed for this step.
Step 3: New starting compound: Aminoimidazole ribotide => 4-Amino-2-methyl-5-(phosphooxymethyl)pyrimidine. Aminoimidazole ribotide + S-Adenosyl-L-methionine <=> 4-Amino-2-methyl-5-(phosphooxymethyl)pyrimidine + 5'-Deoxyadenosine + L-Methionine + Formate + CO (R03472, EC 4.1.99.17). Catalysed by phosphomethylpyrimidine synthase: 127084609.
Step 4: 4-Amino-2-methyl-5-(phosphooxymethyl)pyrimidine => 4-Amino-5-hydroxymethyl-2-methylpyrimidine diphosphate. ATP + 4-Amino-2-methyl-5-(phosphooxymethyl)pyrimidine <=> ADP + 4-Amino-5-hydroxymethyl-2-methylpyrimidine diphosphate (R04509, EC 2.7.4.7). Catalysed by hydroxymethylpyrimidine kinase / phosphomethylpyrimidine kinase / thiamine-phosphate diphosphorylase: 127085733.
Step 5: 4-Amino-5-hydroxymethyl-2-methylpyrimidine diphosphate + 2-(2-Carboxy-4-methylthiazol-5-yl)ethyl phosphate => Thiamin monophosphate. 4-Amino-5-hydroxymethyl-2-methylpyrimidine diphosphate + 2-(2-Carboxy-4-methylthiazol-5-yl)ethyl phosphate <=> Thiamin monophosphate + Diphosphate + CO2 (R10712, EC 2.5.1.3). Catalysed by hydroxymethylpyrimidine kinase / phosphomethylpyrimidine kinase / thiamine-phosphate diphosphorylase: 127085733.
Step 6: Thiamin monophosphate => Thiamine. Thiamin monophosphate + H2O <=> Thiamine + Orthophosphate (R02135, EC 3.1.3.100). Catalysed by thiamine phosphate phosphatase / amino-HMP aminohydrolase: 127098558.
Step 7: Thiamine => Thiamin diphosphate. ATP + Thiamine <=> AMP + Thiamin diphosphate (R00619, EC 2.7.6.2). Catalysed by thiamine pyrophosphokinase: 127132680, 127132681.

## Pyrimidine ribonucleotide biosynthesis, UMP => UDP/UTP,CDP/CTP (module M00052, complete in this genome)
Step 1: UMP <=> UDP. ATP + UMP <=> ADP + UDP (R00158, EC 2.7.4.14, 2.7.4.22). Catalysed by uridylate kinase: 127105469; UMP-CMP kinase: 127076648, 127101494.
Step 2: UDP <=> UTP. ATP + UDP <=> ADP + UTP (R00156, EC 2.7.4.6). Catalysed by nucleoside-diphosphate kinase: 127074031, 127076708, 127119079, 127119080, 127119081.
Step 3: UTP => CTP. ATP + UTP + Ammonia <=> ADP + Orthophosphate + CTP (R00571, EC 6.3.4.2). Catalysed by CTP synthase: 127074873, 127075615, 127091011, 127135102. Alternatively: ATP + UTP + L-Glutamine + H2O <=> ADP + Orthophosphate + CTP + L-Glutamate (R00573, EC 6.3.4.2). Catalysed by CTP synthase: 127074873, 127075615, 127091011, 127135102.
Step 4: CTP <=> CDP. ATP + CDP <=> ADP + CTP (R00570, EC 2.7.4.6). Catalysed by nucleoside-diphosphate kinase: 127074031, 127076708, 127119079, 127119080, 127119081.

## NAD biosynthesis, aspartate => quinolinate => NAD (module M00115, complete in this genome)
Step 1: L-Aspartate => Iminoaspartate. L-Aspartate + Oxygen <=> Iminoaspartate + Hydrogen peroxide (R00481, EC 1.4.3.16). Catalysed by L-aspartate oxidase: 127119666.
Step 2: Iminoaspartate => Quinolinate. Quinolinate + 2 H2O + Orthophosphate <=> Iminoaspartate + Glycerone phosphate (R04292, EC 2.5.1.72). Catalysed by quinolinate synthase: 127073986.
Step 3: Quinolinate => Nicotinate D-ribonucleotide. Nicotinate D-ribonucleotide + Diphosphate + CO2 <=> Quinolinate + 5-Phospho-alpha-D-ribose 1-diphosphate (R03348, EC 2.4.2.19). Catalysed by nicotinate-nucleotide pyrophosphorylase (carboxylating): 127092350.
Step 4: Nicotinate D-ribonucleotide => Deamino-NAD+. ATP + Nicotinate D-ribonucleotide <=> Diphosphate + Deamino-NAD+ (R03005, EC 2.7.7.1, 2.7.7.18). Catalysed by nicotinamide mononucleotide adenylyltransferase: 127117580.
Step 5: Deamino-NAD+ => NAD+. ATP + Deamino-NAD+ + L-Glutamine + H2O <=> AMP + Diphosphate + NAD+ + L-Glutamate (R00257, EC 6.3.5.1). Catalysed by NAD+ synthase (glutamine-hydrolysing): 127101225, 127101226.

## Coenzyme A biosynthesis, pantothenate => CoA (module M00120, complete in this genome)
Step 1: Pantothenate => D-4'-Phosphopantothenate. ATP + Pantothenate <=> ADP + D-4'-Phosphopantothenate (R03018, EC 2.7.1.33). Catalysed by type II pantothenate kinase: 127075076.
Step 2: D-4'-Phosphopantothenate => (R)-4'-Phosphopantothenoyl-L-cysteine. ATP + D-4'-Phosphopantothenate + L-Cysteine <=> AMP + Diphosphate + (R)-4'-Phosphopantothenoyl-L-cysteine (R04230, EC 6.3.2.51). Catalysed by phosphopantothenate---cysteine ligase (ATP): 127073661.
Step 3: (R)-4'-Phosphopantothenoyl-L-cysteine => Pantetheine 4'-phosphate. (R)-4'-Phosphopantothenoyl-L-cysteine <=> Pantetheine 4'-phosphate + CO2 (R03269, EC 4.1.1.36). Catalysed by phosphopantothenoylcysteine decarboxylase: 127075812, 127076715.
Step 4: Pantetheine 4'-phosphate => Dephospho-CoA. ATP + Pantetheine 4'-phosphate <=> Diphosphate + Dephospho-CoA (R03035, EC 2.7.7.3). Catalysed by pantetheine-phosphate adenylyltransferase: 127120228.
Step 5: Dephospho-CoA => CoA. ATP + Dephospho-CoA <=> ADP + CoA (R00130, EC 2.7.1.24). Catalysed by dephospho-CoA kinase: 127132691.

## Biotin biosynthesis, pimeloyl-ACP/CoA => biotin (module M00123, complete in this genome)
Step 1: Pimeloyl-[acyl-carrier protein] => 8-Amino-7-oxononanoate. Pimeloyl-[acyl-carrier protein] + L-Alanine <=> 8-Amino-7-oxononanoate + Acyl-carrier protein + CO2 (R10124, EC 2.3.1.47). Catalysed by 8-amino-7-oxononanoate synthase: 127086018, 127135050.
Step 2: New starting compound: Pimeloyl-CoA => 8-Amino-7-oxononanoate. Pimeloyl-CoA + L-Alanine <=> 8-Amino-7-oxononanoate + CoA + CO2 (R03210, EC 2.3.1.47). Catalysed by 8-amino-7-oxononanoate synthase: 127086018, 127135050.
Step 3: 8-Amino-7-oxononanoate => 7,8-Diaminononanoate. S-Adenosyl-L-methionine + 8-Amino-7-oxononanoate <=> S-Adenosyl-4-methylthio-2-oxobutanoate + 7,8-Diaminononanoate (R03231, EC 2.6.1.62). Catalysed by bifunctional dethiobiotin synthetase / spermidine---8-amino-7-oxononanoate transaminase: 127138534.
Step 4: 7,8-Diaminononanoate => Dethiobiotin. ATP + 7,8-Diaminononanoate + CO2 <=> ADP + Orthophosphate + Dethiobiotin (R03182, EC 6.3.3.3). Catalysed by bifunctional dethiobiotin synthetase / spermidine---8-amino-7-oxononanoate transaminase: 127138534.
Step 5: Dethiobiotin => Biotin. Dethiobiotin + Sulfur donor + 2 S-Adenosyl-L-methionine + 2 e- + 2 H+ <=> Biotin + 2 L-Methionine + 2 5'-Deoxyadenosine (R01078, EC 2.8.1.6). Catalysed by biotin synthase: 127102319.

## Molybdenum cofactor biosynthesis, GTP => molybdenum cofactor (module M00880, complete in this genome)
Step 1: GTP => (8S)-3',8-Cyclo-7,8-dihydroguanosine 5'-triphosphate. GTP + S-Adenosyl-L-methionine + Reduced acceptor <=> (8S)-3',8-Cyclo-7,8-dihydroguanosine 5'-triphosphate + 5'-Deoxyadenosine + L-Methionine + Acceptor (R09394, EC 4.1.99.22). Catalysed by GTP 3',8-cyclase: 127134588.
Step 2: (8S)-3',8-Cyclo-7,8-dihydroguanosine 5'-triphosphate => Precursor Z. (8S)-3',8-Cyclo-7,8-dihydroguanosine 5'-triphosphate + H2O <=> Precursor Z + Diphosphate (R11372, EC 4.6.1.17). Catalysed by cyclic pyranopterin monophosphate synthase: 127091365.
Step 3: Precursor Z => Molybdopterin. Precursor Z + 2 Thiocarboxy-[sulfur-carrier protein] <=> Molybdopterin + 2 Sulfur-carrier protein (R09395, EC 2.8.1.12). Catalysed by molybdopterin synthase catalytic subunit: 127085436.
Step 4: Molybdopterin => Adenylated molybdopterin. ATP + Molybdopterin <=> Diphosphate + Adenylated molybdopterin (R09726, EC 2.7.7.75). Catalysed by gephyrin: 127117944.
Step 5: Adenylated molybdopterin => Molybdoenzyme molybdenum cofactor. Adenylated molybdopterin + Molybdate <=> Molybdoenzyme molybdenum cofactor + AMP + H2O (R09735, EC 2.10.1.1). Catalysed by gephyrin: 127117944.

## Adenine ribonucleotide biosynthesis, IMP => ADP,ATP (module M00049, complete in this genome)
Step 1: IMP => N6-(1,2-Dicarboxyethyl)-AMP. GTP + IMP + L-Aspartate <=> GDP + Orthophosphate + N6-(1,2-Dicarboxyethyl)-AMP (R01135, EC 6.3.4.4). Catalysed by adenylosuccinate synthase: 127126291.
Step 2: N6-(1,2-Dicarboxyethyl)-AMP => AMP. N6-(1,2-Dicarboxyethyl)-AMP <=> Fumarate + AMP (R01083, EC 4.3.2.2). Catalysed by adenylosuccinate lyase: 127092683.
